Pathway: Carbon metabolism - Mycoplasmopsis pulmonis
KEGG pathway mpu01200
Organism: Mycoplasmopsis pulmonis (Prokaryotes > Bacteria > Mycoplasmatota > Mycoplasmopsis)
Derived from the reference map by orthology, which does not show that the pathway is active here.
Class: Pathway map

[Glycolysis (Embden-Meyerhof pathway), glucose => pyruvate (module M00001, complete in this genome)]
(1) alpha-D-Glucose => alpha-D-Glucose 6-phosphate. ATP + alpha-D-Glucose <=> ADP + alpha-D-Glucose 6-phosphate (R01786, EC 2.7.1.2). Catalysed by glucokinase: MYPU_2280.
(2) alpha-D-Glucose 6-phosphate <=> D-Fructose 6-phosphate (R13199, EC 5.3.1.9). Catalysed by glucose-6-phosphate isomerase: MYPU_1310.
(3) D-Fructose 6-phosphate => D-Fructose 1,6-bisphosphate. ATP + D-Fructose 6-phosphate <=> ADP + D-Fructose 1,6-bisphosphate (R00756, EC 2.7.1.11). Catalysed by 6-phosphofructokinase 1: MYPU_6010.
(4) D-Fructose 1,6-bisphosphate <=> Glycerone phosphate + D-Glyceraldehyde 3-phosphate (R01068, EC 4.1.2.13). Catalysed by fructose-bisphosphate aldolase, class II: MYPU_1100, MYPU_3600.
(5) Glycerone phosphate <=> D-Glyceraldehyde 3-phosphate. D-Glyceraldehyde 3-phosphate <=> Glycerone phosphate (R01015, EC 5.3.1.1). Catalysed by triosephosphate isomerase (TIM): MYPU_4580.
(6) D-Glyceraldehyde 3-phosphate <=> 3-Phospho-D-glyceroyl phosphate. D-Glyceraldehyde 3-phosphate + Orthophosphate + NAD+ <=> 3-Phospho-D-glyceroyl phosphate + NADH + H+ (R01061, EC 1.2.1.12). Catalysed by glyceraldehyde 3-phosphate dehydrogenase (phosphorylating): MYPU_0460.
(7) 3-Phospho-D-glyceroyl phosphate <=> 3-Phospho-D-glycerate. ATP + 3-Phospho-D-glycerate <=> ADP + 3-Phospho-D-glyceroyl phosphate (R01512, EC 2.7.2.3). Catalysed by phosphoglycerate kinase: MYPU_2460.
(8) 3-Phospho-D-glycerate <=> 2-Phospho-D-glycerate. 2-Phospho-D-glycerate <=> 3-Phospho-D-glycerate (R01518, EC 5.4.2.12). Catalysed by 2,3-bisphosphoglycerate-independent phosphoglycerate mutase: MYPU_4590.
(9) 2-Phospho-D-glycerate <=> Phosphoenolpyruvate. 2-Phospho-D-glycerate <=> Phosphoenolpyruvate + H2O (R00658, EC 4.2.1.11). Catalysed by enolase 1/2/3: MYPU_5180.
(10) Phosphoenolpyruvate => Pyruvate. ATP + Pyruvate <=> ADP + Phosphoenolpyruvate (R00200, EC 2.7.1.40). Catalysed by pyruvate kinase: MYPU_2400.

[Phosphate acetyltransferase-acetate kinase pathway, acetyl-CoA => acetate (module M00579, complete in this genome)]
(1) Acetyl-CoA <=> Acetyl phosphate. Acetyl-CoA + Orthophosphate <=> CoA + Acetyl phosphate (R00230, EC 2.3.1.8). Catalysed by phosphate acetyltransferase: MYPU_2370.
(2) Acetyl phosphate <=> Acetate. ATP + Acetate <=> ADP + Acetyl phosphate (R00315, EC 2.7.2.1). Catalysed by acetate kinase: MYPU_2380.

[Reductive pentose phosphate cycle (Calvin cycle) (module M00165, partly present)]
(1) CO2 + D-Ribulose 1,5-bisphosphate => 3-Phospho-D-glycerate. Reaction R00024. No gene is listed for this step.
(2) 3-Phospho-D-glycerate <=> 3-Phospho-D-glyceroyl phosphate. Reaction R01512 (MYPU_2460), as in step 7 of module M00001.
(3) 3-Phospho-D-glyceroyl phosphate <=> D-Glyceraldehyde 3-phosphate. Reaction R01061 (MYPU_0460), as in step 6 of module M00001.
(4) D-Glyceraldehyde 3-phosphate <=> Glycerone phosphate. Reaction R01015 (MYPU_4580), as in step 5 of module M00001.
(5) D-Glyceraldehyde 3-phosphate + Glycerone phosphate <=> D-Fructose 1,6-bisphosphate. Reaction R01068 (MYPU_1100, MYPU_3600), as in step 4 of module M00001.
(6) D-Fructose 1,6-bisphosphate => D-Fructose 6-phosphate. Reaction R00762. No gene is listed for this step.
(7) D-Fructose 6-phosphate + D-Glyceraldehyde 3-phosphate <=> D-Erythrose 4-phosphate + D-Xylulose 5-phosphate (R01067, EC 2.2.1.1). Catalysed by transketolase: MYPU_5110.
(8) D-Erythrose 4-phosphate + Glycerone phosphate => Sedoheptulose 1,7-bisphosphate. Sedoheptulose 1,7-bisphosphate <=> Glycerone phosphate + D-Erythrose 4-phosphate (R01829, EC 4.1.2.13). Catalysed by fructose-bisphosphate aldolase, class II: MYPU_1100, MYPU_3600.
(9) From the product of step 7: D-Erythrose 4-phosphate + D-Fructose 6-phosphate <=> Sedoheptulose 7-phosphate + D-Glyceraldehyde 3-phosphate. Reaction R08575. No gene is listed for this step.
(10) From the product of step 8: Sedoheptulose 1,7-bisphosphate => Sedoheptulose 7-phosphate. Reaction R01845. No gene is listed for this step.
(11) Sedoheptulose 7-phosphate + D-Glyceraldehyde 3-phosphate <=> D-Ribose 5-phosphate + D-Xylulose 5-phosphate (R01641, EC 2.2.1.1). Catalysed by transketolase: MYPU_5110.
(12) D-Ribose 5-phosphate <=> D-Ribulose 5-phosphate (R01056, EC 5.3.1.6). Catalysed by ribose 5-phosphate isomerase B: MYPU_6120.
(13) From the product of step 11: D-Xylulose 5-phosphate <=> D-Ribulose 5-phosphate. D-Ribulose 5-phosphate <=> D-Xylulose 5-phosphate (R01529, EC 5.1.3.1). Catalysed by ribulose-phosphate 3-epimerase: MYPU_6830.
(14) D-Ribulose 5-phosphate => D-Ribulose 1,5-bisphosphate. Reaction R01523. No gene is listed for this step.

[Further reactions]
- Glycine => L-Serine. 5,10-Methylenetetrahydrofolate + Glycine + H2O <=> Tetrahydrofolate + L-Serine (R00945, EC 2.1.2.1). Catalysed by glycine hydroxymethyltransferase: MYPU_3390.
- Glycine => Ammonia. Glycine + Tetrahydrofolate + NAD+ <=> 5,10-Methylenetetrahydrofolate + Ammonia + CO2 + NADH + H+ (R01221, EC 1.4.1.27). Catalysed by dihydrolipoyl dehydrogenase: MYPU_0210, MYPU_7610.
- 10-Formyltetrahydrofolate => 5,10-Methenyltetrahydrofolate. 5,10-Methenyltetrahydrofolate + H2O <=> 10-Formyltetrahydrofolate + H+ (R01655, EC 3.5.4.9). Catalysed by methylenetetrahydrofolate dehydrogenase (NADP+) / methenyltetrahydrofolate cyclohydrolase: MYPU_2580.
- 5,10-Methenyltetrahydrofolate => 5,10-Methylenetetrahydrofolate. 5,10-Methylenetetrahydrofolate + NADP+ <=> 5,10-Methenyltetrahydrofolate + NADPH (R01220, EC 1.5.1.5). Catalysed by methylenetetrahydrofolate dehydrogenase (NADP+) / methenyltetrahydrofolate cyclohydrolase: MYPU_2580.
- Dihydrolipoylprotein => Lipoylprotein. Dihydrolipoylprotein + NAD+ <=> Lipoylprotein + NADH + H+ (R03815, EC 1.8.1.4). Catalysed by dihydrolipoyl dehydrogenase: MYPU_0210, MYPU_7610.
- D-Ribose 5-phosphate <=> 5-Phospho-alpha-D-ribose 1-diphosphate. ATP + D-Ribose 5-phosphate <=> AMP + 5-Phospho-alpha-D-ribose 1-diphosphate (R01049, EC 2.7.6.1). Catalysed by ribose-phosphate pyrophosphokinase: MYPU_1270.
- Pyruvate => Acetyl-CoA. Pyruvate + CoA + NAD+ <=> Acetyl-CoA + CO2 + NADH + H+ (R00209, EC 1.2.1.104). Catalysed by pyruvate dehydrogenase E1 component subunit alpha: MYPU_7640; pyruvate dehydrogenase E1 component subunit beta: MYPU_7630; dihydrolipoyl dehydrogenase: MYPU_0210, MYPU_7610; pyruvate dehydrogenase E2 component (dihydrolipoyllysine-residue acetyltransferase): MYPU_7620.
- 2-Oxoglutarate => Succinyl-CoA. 2-Oxoglutarate + CoA + NAD+ <=> Succinyl-CoA + CO2 + NADH + H+ (R08549, EC 1.2.1.105). Catalysed by dihydrolipoyl dehydrogenase: MYPU_0210, MYPU_7610.
- alpha-D-Glucose 6-phosphate <=> beta-D-Fructose 6-phosphate (R02740, EC 5.3.1.9). Catalysed by glucose-6-phosphate isomerase: MYPU_1310.

[Modules complete in this genome]
- Glycolysis, core module involving three-carbon compounds (M00002)
- PRPP biosynthesis, ribose-5P => PRPP (M00005)
- Glycolysis (Embden-Meyerhof pathway), glucose => pyruvate (M00001)
- Phosphate acetyltransferase-acetate kinase pathway, acetyl-CoA => acetate (M00579)
- Pyruvate oxidation, pyruvate => acetyl-CoA (M00307)
